AGORA2 Coprococcus nov ERR1203948: Glycolysis/gluconeogenesis
Organism: Coprococcus nov ERR1203948
25 reactions and 31 genes.

- Ethanol + Nicotinamide adenine dinucleotide <-> Acetaldehyde + proton + Nicotinamide adenine dinucleotide - reduced in the cytosol. alcohol dehydrogenase (ethanol) (EC 1.1.1.1, 1.1.1.71), encoded by ERR1203948.contigs.RAST.CDS.2355 or ERR1203948.contigs.RAST.CDS.2797.
- Acetaldehyde + Water + Nicotinamide adenine dinucleotide -> Acetate + 2 proton + Nicotinamide adenine dinucleotide - reduced in the cytosol. Aldehyde Dehydrogenase (Acetaldehyde, NAD) (EC 1.2.1.3, 1.2.1.5), encoded by ERR1203948.contigs.RAST.CDS.1932.
- D-Glycerate 2-phosphate <-> Water + Phosphoenolpyruvate in the cytosol. Enolase (EC 4.2.1.11), encoded by ERR1203948.contigs.RAST.CDS.2160.
- ADP + proton + Phosphoenolpyruvate -> ATP + Pyruvate in the cytosol. Pyruvate Kinase (EC 2.7.1.40), encoded by ERR1203948.contigs.RAST.CDS.274.
- L-lactate + Nicotinamide adenine dinucleotide <-> proton + Nicotinamide adenine dinucleotide - reduced + Pyruvate in the cytosol. L-Lactate Dehydrogenase (EC 1.1.1.27), encoded by ERR1203948.contigs.RAST.CDS.2064 or ERR1203948.contigs.RAST.CDS.675.
- ATP + hydrogenphosphate + Pyruvate -> AMP + proton + Phosphoenolpyruvate + Diphosphate in the cytosol. Pyruvate,phosphate dikinase. (EC 2.7.9.1), encoded by ERR1203948.contigs.RAST.CDS.2605.
- ATP + D-Fructose 1-phosphate -> ADP + D-Fructose 1,6-bisphosphate + proton in the cytosol. fructose-1-phosphate kinase (EC 2.7.1.56), encoded by unknown gene and ERR1203948.contigs.RAST.CDS.2759.
- D-Fructose 1,6-bisphosphate <-> Dihydroxyacetone phosphate + Glyceraldehyde 3-phosphate in the cytosol. Fructose-Bisphosphate Aldolase (EC 4.1.2.13), encoded by ERR1203948.contigs.RAST.CDS.1418.
- Dihydroxyacetone phosphate <-> Glyceraldehyde 3-phosphate in the cytosol. Triose-Phosphate Isomerase (EC 5.3.1.1), encoded by ERR1203948.contigs.RAST.CDS.280.
- Glyceraldehyde 3-phosphate + Nicotinamide adenine dinucleotide + hydrogenphosphate <-> 3-Phospho-D-glyceroyl phosphate + proton + Nicotinamide adenine dinucleotide - reduced in the cytosol. Glyceraldehyde-3-Phosphate Dehydrogenase (EC 1.2.1.12, 1.2.1.59), encoded by ERR1203948.contigs.RAST.CDS.282 or ERR1203948.contigs.RAST.CDS.2756.
- 3-Phospho-D-glycerate + ATP <-> 3-Phospho-D-glyceroyl phosphate + ADP in the cytosol. Phosphoglycerate Kinase (EC 2.7.2.3), encoded by ERR1203948.contigs.RAST.CDS.281.
- D-Fructose 1,6-bisphosphate + Water -> D-Fructose 6-phosphate + hydrogenphosphate in the cytosol. Fructose-Bisphosphatase (EC 3.1.3.11), encoded by ERR1203948.contigs.RAST.CDS.922 or ERR1203948.contigs.RAST.CDS.3040 or ERR1203948.contigs.RAST.CDS.3041.
- beta-D-glucose 6-phosphate <-> D-Fructose 6-phosphate in the cytosol. beta-D-Glucose 6-phosphate ketol-isomerase (EC 5.3.1.9), encoded by ERR1203948.contigs.RAST.CDS.658.
- ATP + D-Fructose 6-phosphate -> ADP + D-Fructose 1,6-bisphosphate + proton in the cytosol. Phosphofructokinase (EC 2.7.1.11), encoded by ERR1203948.contigs.RAST.CDS.1174 or ERR1203948.contigs.RAST.CDS.916 or ERR1203948.contigs.RAST.CDS.2071.
- D-Glucose 6-phosphate <-> D-Fructose 6-phosphate in the cytosol. Glucose-6-Phosphate Isomerase (EC 5.3.1.9), encoded by ERR1203948.contigs.RAST.CDS.658.
- beta D-glucose <-> D-glucose in the cytosol. aldose 1-epimerase (glucose), reversible (EC 5.1.3.3), encoded by ERR1203948.contigs.RAST.CDS.711.
- ATP + D-glucose -> ADP + D-Glucose 6-phosphate + proton in the cytosol. Hexokinase (D-Glucose:ATP) (EC 2.7.1.1, 2.7.1.2), encoded by ERR1203948.contigs.RAST.CDS.3023.
- D-Glucose 6-phosphate <-> beta-D-glucose 6-phosphate in the cytosol. alpha-D-Glucose 6-phosphate ketol-isomerase (EC 5.3.1.9), encoded by ERR1203948.contigs.RAST.CDS.658.
- beta D-Glucose 1-phosphate <-> beta-D-glucose 6-phosphate in the cytosol. phosphoglucomutase (EC 5.4.2.2), encoded by ERR1203948.contigs.RAST.CDS.1455.
- ATP + D-Glucose 1-phosphate + proton -> ADP alpha-D-glucoside(2-) + Diphosphate in the cytosol. glucose-1-phosphate adenylyltransferase (EC 2.7.7.27), encoded by unknown gene and (ERR1203948.contigs.RAST.CDS.125 or ERR1203948.contigs.RAST.CDS.124 or ERR1203948.contigs.RAST.CDS.718 or ERR1203948.contigs.RAST.CDS.717).
- ATP + beta D-glucose -> ADP + beta-D-glucose 6-phosphate + proton in the cytosol. ATPD-glucose 6-phosphotransferase (EC 2.7.1.1), encoded by ERR1203948.contigs.RAST.CDS.3023.
- dihydrolipoamide + Nicotinamide adenine dinucleotide -> proton + lipoamide + Nicotinamide adenine dinucleotide - reduced in the cytosol. pyruvate dehydrogenase (dihydrolipoamide dehydrogenase) (EC 1.8.1.4), encoded by ERR1203948.contigs.RAST.CDS.2612.
- ATP + D-Tagatose 6-phosphate -> ADP + proton + D-Tagatose 1,6-biphosphate in the cytosol. Phosphofructokinase (EC 2.7.1.11), encoded by (unknown gene and ERR1203948.contigs.RAST.CDS.2759) or (ERR1203948.contigs.RAST.CDS.1174 or ERR1203948.contigs.RAST.CDS.916 or ERR1203948.contigs.RAST.CDS.2071).
- D-Glycerate 2-phosphate <-> 3-Phospho-D-glycerate in the cytosol. Phosphoglycerate Mutase (EC 5.4.2.1, 5.4.2.11, 5.4.2.12), encoded by ERR1203948.contigs.RAST.CDS.407 or ERR1203948.contigs.RAST.CDS.279.
- D-Glyceraldehyde + Water + Nicotinamide adenine dinucleotide <-> D-glycerate + 2 proton + Nicotinamide adenine dinucleotide - reduced in the cytosol. D-Glyceraldehyde:NAD+ Oxidoreductase Ec:1.2.1.3, encoded by ERR1203948.contigs.RAST.CDS.1932.

Genes: ERR1203948.contigs.RAST.CDS.2355, ERR1203948.contigs.RAST.CDS.2797, ERR1203948.contigs.RAST.CDS.1932, ERR1203948.contigs.RAST.CDS.2160, ERR1203948.contigs.RAST.CDS.1418, ERR1203948.contigs.RAST.CDS.922, ERR1203948.contigs.RAST.CDS.3040, ERR1203948.contigs.RAST.CDS.3041, ERR1203948.contigs.RAST.CDS.2759, ERR1203948.contigs.RAST.CDS.658, ERR1203948.contigs.RAST.CDS.711, ERR1203948.contigs.RAST.CDS.282, ERR1203948.contigs.RAST.CDS.2756, ERR1203948.contigs.RAST.CDS.125, ERR1203948.contigs.RAST.CDS.124, ERR1203948.contigs.RAST.CDS.718, ERR1203948.contigs.RAST.CDS.717, ERR1203948.contigs.RAST.CDS.3023, ERR1203948.contigs.RAST.CDS.2064, ERR1203948.contigs.RAST.CDS.675, ERR1203948.contigs.RAST.CDS.2612, ERR1203948.contigs.RAST.CDS.1174, ERR1203948.contigs.RAST.CDS.916, ERR1203948.contigs.RAST.CDS.2071, ERR1203948.contigs.RAST.CDS.281, ERR1203948.contigs.RAST.CDS.407, ERR1203948.contigs.RAST.CDS.279, ERR1203948.contigs.RAST.CDS.1455, ERR1203948.contigs.RAST.CDS.2605, ERR1203948.contigs.RAST.CDS.274, ERR1203948.contigs.RAST.CDS.280